D-Glutamine and D-glutamate metabolism in an organism or community that the file does not name
Subsystem of F. saccharivorans DSM26062 (complicatedZ/CGP), a genome-scale metabolic model of an organism or community that the file does not name. It holds 3 reactions and 3 genes.
The model file names no subsystems; reactions are grouped by the subsystem or pathway that their identifiers have in BiGG, VMH, KEGG or MetaCyc, so a group may be only a fragment of its pathway.

1. UDP-N-acetylmuramate:L-alanine ligase (ADP-forming), EC 6.3.2.8
   ATP + L-Alanine + UDP-MurNAc => ADP + Phosphate + H+ + UDP-N-acetylmuramoyl-L-alanine  (cytosol)
   Genes: HJPPFMEN_00594

2. UDP-N-acetylmuramoyl-L-alanine:D-glutamate ligase(ADP-forming), EC 6.3.2.9
   ATP + D-Glutamate + UDP-N-acetylmuramoyl-L-alanine => ADP + Phosphate + H+ + UDP-N-acetylmuramoyl-L-alanyl-D-glutamate  (cytosol)
   Genes: HJPPFMEN_01247

3. glutamate racemase, EC 5.1.1.3
   L-Glutamate <=> D-Glutamate  (cytosol)
   Genes: HJPPFMEN_00779